A KEGG organism pathway
Organism: Virgibacillus sp. MSP4-1 (Prokaryotes > Bacteria > Bacilli > Virgibacillus)
Genes are placed on KEGG's reference pathway by orthology. The organism may not use every step.

Genes
- recJ (GWK91_07925): single-stranded-DNA-specific exonuclease RecJ [K07462; EC 3.1.-.-]
- ssb (GWK91_13055): single-stranded DNA-binding protein [K03111]
- recF (GWK91_13155): DNA replication/repair protein RecF [K03629]
- recO (GWK91_07455): DNA repair protein RecO [K03584]
- recR (GWK91_13300): recombination protein RecR [K06187]
- recA (GWK91_04840): recombinase RecA [K03553]
- polA (GWK91_08500): DNA polymerase I [K02335; EC 2.7.7.7]
- ruvA (GWK91_07990): Holliday junction branch migration protein RuvA [K03550]
- ruvB (GWK91_07985): Holliday junction branch migration DNA helicase RuvB [K03551; EC 5.6.2.4]
- recG (GWK91_04295): ATP-dependent DNA helicase RecG [K03655; EC 5.6.2.4]
- GWK91_07820: ATP-dependent RecD-like DNA helicase [K03581; EC 3.1.11.5]
- dnaE (GWK91_08590): DNA polymerase III subunit alpha [K02337; EC 2.7.7.7]
- GWK91_04670: PolC-type DNA polymerase III [K03763; EC 2.7.7.7]
- dnaN (GWK91_13145): DNA polymerase III subunit beta [K02338; EC 2.7.7.7]
- dnaX (GWK91_13290): DNA polymerase III subunit gamma/tau [K02343; EC 2.7.7.7]
- holA (GWK91_07625): DNA polymerase III subunit delta [K02340; EC 2.7.7.7]
- holB (GWK91_13355): DNA polymerase III subunit delta' [K02341; EC 2.7.7.7]
- priA (GWK91_04225): primosomal protein N' [K04066; EC 5.6.2.4]

This pathway is Homologous recombination - Virgibacillus sp. MSP4-1.
KEGG pathway vim03440
Class: Genetic Information Processing > Replication and repair

Homologous recombination (HR) is essential for the accurate repair of DNA double-strand breaks (DSBs), potentially lethal lesions. HR takes place in the late S-G2 phase of the cell cycle and involves the generation of a single-stranded region of DNA, followed by strand invasion, formation of a Holliday junction, DNA synthesis using the intact strand as a template, branch migration and resolution. It is investigated that RecA/Rad51 family proteins play a central role. The breast cancer susceptibility protein Brca2 and the RecQ helicase BLM (Bloom syndrome mutated) are tumor suppressors that maintain genome integrity, at least in part, through HR.
